Butanoate metabolism in an organism or community that the file does not name
Subsystem of bin55.mdl (vicru93/Community-scale-metabolic-modelling-in-AD), a genome-scale metabolic model of an organism or community that the file does not name. It holds 3 reactions and 8 genes.
The model file names no subsystems; reactions are grouped by the subsystem or pathway that their identifiers have in BiGG, VMH, KEGG or MetaCyc, so a group may be only a fragment of its pathway.

1. Butanoyl-CoA:acetate CoA-transferase (rxn00875_c0), EC 2.8.3.8
   Acetate + Butyryl-CoA → Acetyl-CoA + Butyrate  (cytosol)
   Genes: (bin55.fa_assembly.RAST.CDS.69 and bin55.fa_assembly.RAST.CDS.69_mRNA) or (bin55.fa_assembly.RAST.CDS.70_mRNA and bin55.fa_assembly.RAST.CDS.70)

2. rxn02527 (rxn02527_c0), EC 1.1.1.-
   NADH + H+ + Butanal → NAD + n-Butanol  (cytosol)
   Genes: bin55.fa_assembly.RAST.CDS.500_mRNA and bin55.fa_assembly.RAST.CDS.500

3. Acetoacetate:CoA ligase (AMP-forming) (rxn00988_c0), EC 6.2.1.16
   ATP + CoA + Acetoacetate → PPi + AMP + H+ + Acetoacetyl-CoA  (cytosol)
   Genes: bin55.fa_assembly.RAST.CDS.1690_mRNA and bin55.fa_assembly.RAST.CDS.1690

Genes: bin55.fa_assembly.RAST.CDS.69, bin55.fa_assembly.RAST.CDS.69_mRNA, bin55.fa_assembly.RAST.CDS.70_mRNA, bin55.fa_assembly.RAST.CDS.70, bin55.fa_assembly.RAST.CDS.500_mRNA, bin55.fa_assembly.RAST.CDS.500, bin55.fa_assembly.RAST.CDS.1690_mRNA, bin55.fa_assembly.RAST.CDS.1690